2702.484 (emmamglass/bacterialvaginosis_interactions): genome-scale metabolic model of Gardnerella vaginalis
File 2702.484.sbml in the GitHub repository emmamglass/bacterialvaginosis_interactions.

The model has 710 reactions, 751 metabolites and 380 genes. Metabolites by compartment: cytosol 684, extracellular 67.
The model file names no subsystems; reactions are grouped by the subsystem or pathway that their identifiers have in BiGG, VMH, KEGG or MetaCyc, so a group may be only a fragment of its pathway.

Subsystems (reactions, genes):
- Reactions with no subsystem: 91, 40
- Exchange and demand reactions: 68, 0
- Purine metabolism: 63, 54
- Transport: 61, 0
- Pyrimidine metabolism: 34, 34
- Fatty acid biosynthesis: 34, 7
- Cysteine and methionine metabolism: 18, 22
- Phenylalanine, tyrosine and tryptophan biosynthesis: 16, 14
- Glycolysis / Gluconeogenesis: 15, 20
- One carbon pool by folate: 14, 9
- Pentose phosphate pathway: 13, 17
- Arginine and proline metabolism: 12, 9
- Glycine, serine and threonine metabolism: 12, 13
- Alanine, aspartate and glutamate metabolism: 12, 17
- Nicotinate and nicotinamide metabolism: 12, 14
- Folate biosynthesis: 11, 7
- Pantothenate and CoA biosynthesis: 9, 6
- Starch and sucrose metabolism: 9, 16
- Terpenoid backbone biosynthesis: 9, 6
- Glycerophospholipid metabolism: 8, 7
- Peptidoglycan biosynthesis: 8, 6
- Thiamine metabolism: 7, 5
- Porphyrin and chlorophyll metabolism: 7, 11
- Amino sugar and nucleotide sugar metabolism: 7, 6
- Drug metabolism - other enzymes: 6, 5
- Phenylalanine metabolism: 6, 9
- Aminobenzoate degradation: 4, 3
- Glycerolipid metabolism: 4, 6
- Valine, leucine and isoleucine degradation: 4, 3
- Selenocompound metabolism: 4, 11
- Galactose metabolism: 4, 6
- Propanoate metabolism: 4, 4
- Tyrosine metabolism: 4, 4
- Fructose and mannose metabolism: 4, 4
- Lysine biosynthesis: 4, 7
- Riboflavin metabolism: 4, 3
- Pyruvate metabolism: 4, 4
- Nitrogen metabolism: 3, 5
- Methane metabolism: 3, 3
- Valine, leucine and isoleucine biosynthesis: 3, 3
- Vitamin B6 metabolism: 3, 2
- Streptomycin biosynthesis: 3, 3
- Citrate cycle (TCA cycle): 3, 4
- Cyanoamino acid metabolism: 3, 2
- D-Glutamine and D-glutamate metabolism: 3, 4
- Sphingolipid metabolism: 3, 2
- Taurine and hypotaurine metabolism: 3, 2
- Carbon fixation in photosynthetic organisms: 3, 3
- Tryptophan metabolism: 2, 2
- Biotin metabolism: 2, 2
- Fatty Acid Degradation: 2, 2
- Aminoacyl-tRNA biosynthesis: 2, 4
- D-Alanine metabolism: 2, 4
- molybdenum cofactor biosynthesis: 2, 3
- Ubiquinone and other terpenoid-quinone biosynthesis: 2, 3
- Chloroalkane and chloroalkene degradation: 2, 2
- Naphthalene degradation: 2, 1
- Butanoate metabolism: 2, 2
- Glutathione metabolism: 2, 1
- Glyoxylate and dicarboxylate metabolism: 2, 3
- Inositol phosphate metabolism: 2, 1
- fructoselysine and psicoselysine degradation: 2, 0
- hypotaurine degradation: 2, 0
- archaetidylserine and archaetidylethanolamine biosynthesis: 2, 0
- Carotenoid biosynthesis: 2, 0
- glycogen degradation I: 2, 0
- pyoverdine I biosynthesis: 2, 0
- cyanate degradation: 1, 1
- Styrene degradation: 1, 1
- superpathway of seleno-compound metabolism: 1, 2
- Fatty acid elongation: 1, 1
- glycerol degradation V: 1, 1
- enterobacterial common antigen biosynthesis: 1, 1
- Phenylpropanoid biosynthesis: 1, 2
- Biosynthesis of unsaturated fatty acids: 1, 1
- lactose degradation II: 1, 1
- Chlorocyclohexane and chlorobenzene degradation: 1, 1
- Biosynthesis of ansamycins: 1, 1
- Limonene and pinene degradation: 1, 1
- Caprolactam degradation: 1, 1
- N-Glycan biosynthesis: 1, 2
- Ascorbate and aldarate metabolism: 1, 4
- ribose phosphorylation: 1, 1
- Synthesis and degradation of ketone bodies: 1, 1
- Glycosphingolipid biosynthesis - ganglio series: 1, 1
- Sulfur metabolism: 1, 1
- Steroid hormone biosynthesis: 1, 1
- Butirosin and neomycin biosynthesis: 1, 1
- Histidine metabolism: 1, 1
- Pentose and glucuronate interconversions: 1, 1
- assimilatory sulfate reduction II: 1, 0
- L-methionine biosynthesis IV (archaea): 1, 0
- L-proline biosynthesis II (from arginine): 1, 0
- superpathway of phospholipid biosynthesis I (bacteria): 1, 0
- indole-3-acetate degradation: 1, 0
- poly(ribitol phosphate) wall teichoic acid biosynthesis I (B. subtilis): 1, 0
- superpathway of ergosterol biosynthesis I: 1, 0
- superpathay of heme b biosynthesis from glutamate: 1, 0
- hydrogen production I: 1, 0
- iron reduction and absorption: 1, 0

Biomass reaction Biomass Reaction: 0.4 Protein biosynthesis + 0.15 RNA transcription + 0.05 DNA replication + 0.05 Lipid + 0.2 Cell Wall polymer + 0.2 Cofactor Pool + 20 H2O + 20 ATP => Biomass + 20 ADP + 20 Phosphate